Methionine Metabolism in Mus musculus
Subsystem of RAW264_7 copy (mabouelkheirdepauw/testxml), a genome-scale metabolic model of Mus musculus. It holds 4 reactions and 7 genes.

- S-Adenosyl-L-homocysteine + H2O <=> Adenosine + L-Homocysteine in the cytoplasm. AHC, encoded by (Ahcy) or (Ahcyl1) or (Ahcyl1).
- L-Homocysteine + L-Serine => L-Cystathionine + H2O in the cytoplasm. Cystathionine beta synthase (EC 4.2.1.22), encoded by Cbs.
- 5-Methyltetrahydrofolate + L-Homocysteine => H+ + L-Methionine + 5;6;7;8-Tetrahydrofolate in the cytoplasm. Methionine synthase (EC 2.1.1.13), encoded by Mtr.
- ATP + H2O + L-Methionine => S-Adenosyl-L-methionine + Phosphate + Diphosphate in the cytoplasm. Methionine adenosyltransferase (EC 2.5.1.6), encoded by (Mat1a) or (Mat2b and Mat2a) or (Mat2b and Mat2a).